Cardiolipin Biosynthesis CL(14:0/15:0/20:0/i-21:0) (SMP0199458)

Organism: Homo sapiens
Category: Metabolite Pathway / Metabolic

Description
Cardiolipin (CL) is an important component of the inner mitochondrial membrane where it constitutes about 20% of the total lipid composition. It is essential for the optimal function of numerous enzymes that are involved in mitochondrial energy metabolism (Wikipedia). Cardiolipin biosynthesis occurs mainly in the mitochondria, but there also exists an alternative synthesis route for CDP-diacylglycerol that takes place in the endoplasmic reticulum. This second route may supplement this pathway. All membrane-localized enzymes are coloured dark green in the image. First, dihydroxyacetone phosphate (or glycerone phosphate) from glycolysis is used by the cytosolic enzyme glycerol-3-phosphate dehydrogenase [NAD(+)] to synthesize sn-glycerol 3-phosphate. Second, the mitochondrial outer membrane enzyme glycerol-3-phosphate acyltransferase esterifies an acyl-group to the sn-1 position of sn-glycerol 3-phosphate to form 1-acyl-sn-glycerol 3-phosphate (lysophosphatidic acid or LPA). Third, the enzyme 1-acyl-sn-glycerol-3-phosphate acyltransferase converts LPA into phosphatidic acid (PA or 1,2-diacyl-sn-glycerol 3-phosphate) by esterifying an acyl-group to the sn-2 position of the glycerol backbone. PA is then transferred to the inner mitochondrial membrane to continue cardiolipin synthesis. Fourth, magnesium-dependent phosphatidate cytidylyltransferase catalyzes the conversion of PA into CDP-diacylglycerol. Fifth, CDP-diacylglycerol--glycerol-3-phosphate 3-phosphatidyltransferase synthesizes phosphatidylglycerophosphate (PGP). Sixth, phosphatidylglycerophosphatase and protein-tyrosine phosphatase dephosphorylates PGP to form phosphatidylglycerol (PG). Last, cardiolipin synthase catalyzes the synthesis of cardiolipin by transferring a phosphatidyl group from a second CDP-diacylglycerol to PG. It requires a divalent metal cation cofactor.

References
PMID 16678169, PMID 21173190, PMID 22409430, PMID 16460752, PMID 24549054, PMID 7772607, PMID 14702039, PMID 17974005